Path2Models BMID000000141120: Toluene degradation
Organism: Roseobacter litoralis (strain ATCC 49566 / DSM 6996 / JCM 21268 / NBRC 15278 / OCh 149)
4 reactions and 6 genes.
The model assigns no subsystems; reactions are grouped by the KEGG pathway of their KEGG reaction, so a group may be only a fragment of its pathway. Arrows are two-way because the pipeline did not curate directions.

1. Toluene,NADPH:oxogen oxidoreductase (3-hydroxylating) (MNXR15357_i), EC 1.14.13.-
   H2O + 3-phenylphenol + NADP(+) <-> H(+) + dioxygen + NADPH + toluene  (intracellular)
   Genes: RLO149_c012370

2. R09226 (MNXR18706_i), EC 3.1.1.-, 3.1.1.24
   H2O + 4-methyl-3-oxoadipate-enol-lactone <-> H(+) + 4-methyl-3-oxoadipate  (intracellular)
   Genes: MetaCyc_GJEH_501_MONOMER

3. 4-Hydroxybenzaldehyde:NADP+ oxidoreductase (MNXR10055_i), EC 1.2.1.-, 1.2.1.64, 1.2.1.7
   H2O + NADP(+) + 4-hydroxybenzaldehyde <-> 2 H(+) + 4-hydroxybenzoate + NADPH  (intracellular)

4. R05599 (MNXR16220_i), EC 4.2.1.-
   H2O + (E)-2-benzylidenesuccinyl-CoA(5-) <-> 2-carboxymethyl-3-hydroxyphenylpropionyl-CoA  (intracellular)
   Genes: MetaCyc_GJEH_2425_MONOMER or MetaCyc_GJEH_2951_MONOMER or MetaCyc_GJEH_4268_MONOMER or MetaCyc_GJEH_4426_MONOMER

Genes: RLO149_c012370, MetaCyc_GJEH_501_MONOMER, MetaCyc_GJEH_2425_MONOMER, MetaCyc_GJEH_2951_MONOMER, MetaCyc_GJEH_4268_MONOMER, MetaCyc_GJEH_4426_MONOMER